1262742.0 (lanl/friendlyNets): Reactions with no subsystem
Organism: Bacteroides sp. CAG:545
163 reactions and 162 genes.

- CoA + fa6 + ATP → AMP + fa6coa + PPi in the cytosol. FACOAL160(ISO) (EC 6.2.1.3), encoded by CCZ43415.1 or CCZ44149.1 or CCZ44271.1 or CCZ44847.1 or CCZ45220.1 or CCZ45223.1 or CCZ45070.1.
- Myristoyl-ACP + CoA ⇌ Myristoyl-CoA + ACP in the cytosol. [Acyl-carrier-protein] acetyltransferase, encoded by CCZ45287.1.
- Octodecanoyl-ACP + CoA + H+ ⇌ strcoa + ACP in the cytosol. stearyl-ACP:[acyl-carrier-protein] transferase (EC 2.3.1.3), encoded by CCZ45287.1.
- hexadecenoate + ATP + ACP → Hexadecenoyl-ACP + PPi + AMP + 2 H+ in the cytosol. acyl-[acyl-carrier-protein] synthetase  (n-C16:1) (EC 6.2.1.20), encoded by CCZ45169.1 or CCZ44631.1.
- ddca + ATP + ACP → PPi + AMP + H+ + Dodecanoyl-ACP in the cytosol. laurate-[acyl-carrier-protein] ligase (EC 6.2.1.20), encoded by CCZ45169.1 or CCZ44631.1.
- Glycerol-3-phosphate + Dodecanoyl-ACP → 1-dodecanoyl-sn-glycerol 3-phosphate + ACP in the cytosol. glycerol-3-phosphate acyltransferase (C12:0) (EC 2.3.1.15), encoded by CCZ45169.1 or CCZ44631.1.
- tetradecenoate + ATP + ACP → PPi + AMP + 2 H+ + Tetradecenoyl-ACP in the cytosol. acyl-[acyl-carrier-protein] synthetase  (n-C14:1) (EC 6.2.1.20), encoded by CCZ45169.1 or CCZ44631.1.
- Tetradecenoyl-ACP + 2 H+ + Glycerol-3-phosphate → 1-tetradec-7-enoyl-sn-glycerol 3-phosphate + ACP in the cytosol. glycerol-3-phosphate acyltransferase (C14:1) (EC 2.3.1.15), encoded by CCZ45169.1 or CCZ44631.1.
- 0.00280616 Heme + 0.00280616 Siroheme + 0.00280616 Spermidine + 0.0311453 Phosphatidylglycerol dioctadecanoyl + 0.00280616 Mn2+ + 0.00280616 Zn2+ + 0.00280616 Pyridoxal phosphate + 0.00280616 GSH + 0.0250106 core oligosaccharide lipid A + 0.241799 L-Isoleucine + 0.0311453 Stearoylcardiolipin (B. subtilis) + 0.352233 L-Valine + 0.0472019 L-Tryptophan + 0.00280616 Calomide + 0.00280616 Tetrahydrofolate + 0.00280616 Ubiquinone-8 + 0.00280616 Fe2+ + 0.0250106 Peptidoglycan polymer (n subunits) + 0.00280616 Menaquinone 8 + 0.00280616 Riboflavin + 0.00280616 NAD + 40.1102 ATP + 0.219088 L-Glutamate + 0.0908319 UTP + 0.00280616 FMN + 0.00280616 CoA + 0.0311453 phosphatidylethanolamine dioctadecanoyl + 0.00280616 Sulfate + 0.427934 L-Alanine + DNA replication + 0.211073 L-Threonine + 0.00280616 10-Formyltetrahydrofolate + 0.00280616 BIOT + 0.00280616 ACP + 0.246697 L-Arginine + 0.00280616 S-Adenosyl-L-methionine + 0.0157642 TTP + Protein biosynthesis + 0.135407 GTP + 0.375389 L-Leucine + 0.00280616 Co2+ + 0.00280616 Cu2+ + 0.200831 L-Aspartate + 0.184355 L-Proline + 0.0841036 CTP + 0.00280616 2-Demethylmenaquinone 8 + 0.219088 L-Glutamine + 0.00280616 NADP + 0.00280616 5-Methyltetrahydrofolate + 0.00280616 Ca2+ + 0.50987 Glycine + 0.154519 L-Phenylalanine + RNA transcription + 0.00280616 Putrescine + 0.0162769 dCTP + 0.200831 L-Asparagine + 0.127801 L-Methionine + 0.00280616 UDP-N-acetylglucosamine + 0.0157642 dATP + 0.00280616 Cl- + 0.0250106 Bactoprenyl diphosphate + 0.120677 L-Tyrosine + 0.0162769 dGTP + 0.00280616 fe3 + 0.0761465 L-Cysteine + 0.00280616 TPP + 0.0792636 L-Histidine + 35.5403 H2O + 0.00280616 FAD + 0.179456 L-Serine + 0.00280616 K+ + 0.285438 L-Lysine + 0.00280616 Mg → 0.00280616 apo-ACP + Biomass + 0.00280616 Dimethylbenzimidazole + 0.00280616 Cobinamide + 40 ADP + 40 H+ + 0.4846 PPi + 39.9972 Phosphate + 0.0250106 Peptidoglycan polymer (n-1 subunits) in the cytosol. biomass, no gene assigned.
- Peptidoglycan polymer (n-1 subunits) + Undecaprenyl-diphospho-N-acetylmuramoyl--N-acetylglucosamine-L-ala-D-glu-meso-2-6-diaminopimeloyl-D-ala-D-ala ⇌ Bactoprenyl diphosphate + Peptidoglycan polymer (n subunits) in the cytosol. Peptidoglycan subunit synthesis, encoded by CCZ44470.1 or CCZ45210.1.
- → DNA replication in the cytosol. DNA replication, encoded by CCZ44260.1 or (CCZ45211.1 and CCZ43961.1 and CCZ44108.1 and CCZ44590.1 and CCZ45283.1 and CCZ43712.1 and CCZ43511.1 and CCZ43294.1 and CCZ43568.1 and CCZ44949.1 and CCZ43620.1 and CCZ45200.1).
- gly-asp-L + H2O ⇌ Glycine + L-Aspartate in the cytosol. aminopeptidase (EC 3.4.13.18), encoded by CCZ45147.1.
- Gly-Phe + H2O ⇌ L-Phenylalanine + Glycine in the cytosol. Gly-Phe aminopeptidase (EC 3.4.11.2), encoded by CCZ45147.1.
- L-alanylglycine + H2O ⇌ L-Alanine + Glycine in the cytosol. aminopeptidase (EC 3.4.13.18), encoded by CCZ45147.1.
- Gly-Tyr + H2O ⇌ L-Tyrosine + Glycine in the cytosol. Gly-Try aminopeptidase (EC 3.4.11.2), encoded by CCZ45147.1.
- Gly-Gln + H2O ⇌ Glycine + L-Glutamine in the cytosol. aminopeptidase (EC 3.4.13.18), encoded by CCZ45147.1.
- Gly-Cys + H2O ⇌ L-Cysteine + Glycine in the cytosol. Gly-Cys aminopeptidase (EC 3.4.11.2), encoded by CCZ45147.1.
- gly-glu-L + H2O ⇌ L-Glutamate + Glycine in the cytosol. methionyl aminopeptidase, encoded by CCZ45147.1.
- L-Glutamate + 10-Formyltetrahydrofolate + ATP → 10-Formyl-THF-L-glutamate + ADP + Phosphate + H+ in the cytosol. 10-Formyltetrahydrofolate:L-glutamate ligase (ADP-forming) (EC 6.3.2.12, 6.3.2.17), encoded by CCZ44281.1 and CCZ44281.1.
- ala-L-glu-L + H2O ⇌ L-Glutamate + L-Alanine in the cytosol. methionyl aminopeptidase, encoded by CCZ45147.1.
- ala-L-Thr-L + H2O ⇌ L-Threonine + L-Alanine in the cytosol. methionyl aminopeptidase, encoded by CCZ45147.1.
- Ala-Gln + H2O ⇌ L-Alanine + L-Glutamine in the cytosol. aminopeptidase (EC 3.4.13.18), encoded by CCZ45147.1.
- ala-L-asp-L + H2O ⇌ L-Alanine + L-Aspartate in the cytosol. aminopeptidase (EC 3.4.13.18), encoded by CCZ45147.1.
- Ala-His + H2O ⇌ L-Alanine + L-Histidine in the cytosol. aminopeptidase (EC 3.4.13.18), encoded by CCZ45147.1.
- met-L-ala-L + H2O + H+ ⇌ L-Alanine + L-Methionine in the cytosol. methionyl aminopeptidase, encoded by CCZ45147.1.
- H2O + L-Methionine + trdox ⇌ L-Methionine (R)-S-oxide + trdrd in the cytosol. L-methionine:thioredoxin-disulfide S-oxidoreductase [L-methionine (R)-S-oxide-forming] (EC 1.8.4.14), encoded by CCZ44988.1.
- APS + trdrd → Sulfite + AMP + H+ + trdox in the cytosol. AMP,sulfite:thioredoxin-disulfide oxidoreductase(adenosine-5'-phosphosulfate-forming) (EC 1.8.4.10), encoded by CCZ44892.1.
- H2O2 + trdrd → 2 H2O + trdox in the cytosol. hydrogen peroxide reductase (thioredoxin) (EC 1.11.1.-), encoded by CCZ44328.1.
- Gly-Met + H2O ⇌ Glycine + L-Methionine in the cytosol. aminopeptidase (EC 3.4.13.18), encoded by CCZ45147.1.
- Gly-Leu + H2O ⇌ Glycine + L-Leucine in the cytosol. Gly-Leu aminopeptidase (EC 3.4.11.2), encoded by CCZ45147.1.
- gly-asn-L + H2O ⇌ Glycine + L-Asparagine in the cytosol. methionyl aminopeptidase, encoded by CCZ45147.1.
- GTP + Sulfate + H2O + ATP → GDP + APS + Phosphate + PPi + H+ in the cytosol. Sulfate adenyltransferase, encoded by CCZ44891.1 and CCZ44890.1.
- CTP + 1,2-diisohexadecanoyl-sn-glycerol 3-phosphate → PPi + H+ + CDP-1,2-diisohexadecanoylglycerol in the cytosol. isohexadecanoyl-phosphatidate cytidylyltransferase (EC 2.7.7.41), encoded by CCZ43955.1.
- L-Serine + CDP-1,2-diisohexadecanoylglycerol → Diisohexadecanoylphosphatidylserine + CMP + 2 H+ in the cytosol. isohexadecanoyl-CDPdiacylglycerol-serine O-phosphatidyltransferase (EC 2.7.8.8), encoded by CCZ44706.1.
- 2 H+ + Diisohexadecanoylphosphatidylserine → Diisohexadecanoylphosphatidylethanolamine + CO2 in the cytosol. isohexadecanoyl-phosphatidylserine decarboxylase (EC 4.1.1.65), encoded by CCZ43954.1.
- LACT + H2O ⇌ Galactose + D-Glucose in the cytosol. Lactose galactohydrolase (EC 3.2.1.108, 3.2.1.23), encoded by CCZ44293.1 or CCZ43199.1 or CCZ44721.1 or CCZ44589.1 or CCZ44619.1.
- Maltopentaose + H2O ⇌ Maltotetraose + D-Glucose in the cytosol. Maltodextrin glucosidase (maltopentaose), encoded by CCZ44280.1 or CCZ44550.1 or CCZ44062.1.
- H2O + Maltohexaose ⇌ D-Glucose + Maltopentaose in the cytosol. Maltodextrin glucosidase (maltohexaose), encoded by CCZ44280.1 or CCZ44550.1 or CCZ44062.1.
- Maltose + Maltohexaose ⇌ Maltoheptaose + D-Glucose in the cytosol. Amylomaltase (maltohexaose) (EC 2.4.1.25), encoded by CCZ44921.1.
- Phosphate + Maltopentaose ⇌ Glucose-1-phosphate + Maltotetraose in the cytosol. Maltodextrin phosphorylase (maltopentaose), encoded by CCZ45179.1.
- Glycogen + Phosphate ⇌ glycogen(n-1) + Glucose-1-phosphate in the cytosol. 1,4-alpha-glucan-branching enzyme, encoded by CCZ45179.1.
- Phosphate + Maltohexaose ⇌ Glucose-1-phosphate + Maltopentaose in the cytosol. Maltodextrin phosphorylase (maltohexaose), encoded by CCZ45179.1.
- 1,2-ditetradec-7-enoyl-sn-glycerol 3-phosphate + CTP → CDP-1,2-ditetradec-7-enoylglycerol + PPi + H+ in the cytosol. CDP-diacylglycerol synthetase (n-C14:1) (EC 2.7.7.41), encoded by CCZ43955.1.
- L-Serine + CDP-1,2-ditetradec-7-enoylglycerol → CMP + 2 H+ + phosphatidylserine ditetradec-7-enoyl in the cytosol. Phosphatidylserine syntase (n-C14:1) (EC 2.7.8.8), encoded by CCZ44706.1.
- phosphatidylserine ditetradec-7-enoyl + 2 H+ → phosphatidylethanolamine ditetradec-7-enoyl + CO2 in the cytosol. Phosphatidylserine decarboxylase (n-C14:1) (EC 4.1.1.65), encoded by CCZ43954.1.
- 5-methyl-3-hydroxy-hexanoyl-ACP ⇌ 5-methyl-trans-hex-2-enoyl-ACP + H2O in the cytosol. 5-methyl-3-hydroxy-hexanoyl-ACP hydro-lyase (EC 4.2.1.0), encoded by CCZ43583.1.
- Glycerophosphoglycerol + H2O → Glycerol + H+ + Glycerol-3-phosphate in the cytosol. Glycerophosphodiester phosphodiesterase (Glycerophosphoglycerol) (EC 3.1.4.46), encoded by CCZ44825.1 or CCZ44223.1 or CCZ45232.1 or CCZ43664.1 or CCZ44350.1.
- Glycerol-3-phosphate + Menaquinone 8 → Glycerone-phosphate + Menaquinol 8 in the cytosol. glycerol-3-phosphate dehydrogenase (menaquinone-8) (EC 1.1.99.5), encoded by CCZ44750.1 and CCZ44749.1.
- H2O + Glycerone-phosphate → Glycerone + Phosphate in the cytosol. Glycerone phosphate phosphohydrolase (alkaline optimum) (EC 3.1.3.1, 3.1.3.2), encoded by CCZ43416.1.
- Glycerophosphoserine + H2O ⇌ L-Serine + H+ + Glycerol-3-phosphate in the cytosol. Glycerophosphodiester phosphodiesterase (Glycerophosphoserine) (EC 3.1.4.46), encoded by CCZ44825.1 or CCZ44223.1 or CCZ45232.1 or CCZ43664.1 or CCZ44350.1.
- CDP-1,2-diisotetradecanoylglycerol + L-Serine → Diisotetradecanoylphosphatidylserine + CMP + 2 H+ in the cytosol. isotetradecanoyl-CDPdiacylglycerol-serine O-phosphatidyltransferase (EC 2.7.8.8), encoded by CCZ44706.1.
- 2 H+ + Diisotetradecanoylphosphatidylserine → Diisotetradecanoylphosphatidylethanolamine + CO2 in the cytosol. isotetradecanoyl-phosphatidylserine decarboxylase (EC 4.1.1.65), encoded by CCZ43954.1.
- CDP-1,2-ditetradecanoylglycerol + L-Serine → phosphatidylserine ditetradecanoyl + CMP + 2 H+ in the cytosol. Phosphatidylserine syntase (n-C14:0) (EC 2.7.8.8), encoded by CCZ44706.1.
- 2 H+ + phosphatidylserine ditetradecanoyl → phosphatidylethanolamine ditetradecanoyl + CO2 in the cytosol. Phosphatidylserine decarboxylase (n-C14:0) (EC 4.1.1.65), encoded by CCZ43954.1.
- CDP-1,2-dihexadec-9-enoylglycerol + L-Serine → phosphatidylserine dihexadec-9-enoyl + CMP + 2 H+ in the cytosol. Phosphatidylserine syntase (n-C16:1) (EC 2.7.8.8), encoded by CCZ44706.1.
- 2 H+ + phosphatidylserine dihexadec-9-enoyl → phosphatidylethanolamine dihexadec-9enoyl + CO2 in the cytosol. Phosphatidylserine decarboxylase (n-C16:1) (EC 4.1.1.65), encoded by CCZ43954.1.
- CDP-1,2-dianteisopentadecanoylglycerol + L-Serine → Dianteisopentadecanoylphosphatidylserine + CMP + 2 H+ in the cytosol. anteisopentadecanoyl-CDPdiacylglycerol-serine O-phosphatidyltransferase (EC 2.7.8.8), encoded by CCZ44706.1.
- 2 H+ + Dianteisopentadecanoylphosphatidylserine → Dianteisopentadecanoylphosphatidylethanolamine + CO2 in the cytosol. anteisopentadecanoyl-phosphatidylserine decarboxylase (EC 4.1.1.65), encoded by CCZ43954.1.
- CDP-1,2-dianteisoheptadecanoylglycerol + L-Serine → Dianteisoheptadecanoylphosphatidylserine + CMP + 2 H+ in the cytosol. anteisoheptadecanoyl-CDPdiacylglycerol-serine O-phosphatidyltransferase (EC 2.7.8.8), encoded by CCZ44706.1.
- 2 H+ + Dianteisoheptadecanoylphosphatidylserine → Dianteisoheptadecanoylphosphatidylethanolamine + CO2 in the cytosol. anteisoheptadecanoyl-phosphatidylserine decarboxylase (EC 4.1.1.65), encoded by CCZ43954.1.
- L-Serine + CDP-1,2-dioctadecanoylglycerol → CMP + 2 H+ + phosphatidylserine dioctadecanoyl in the cytosol. Phosphatidylserine syntase (n-C18:0) (EC 2.7.8.8), encoded by CCZ44706.1.
- phosphatidylserine dioctadecanoyl + 2 H+ → phosphatidylethanolamine dioctadecanoyl + CO2 in the cytosol. Phosphatidylserine decarboxylase (n-C18:0) (EC 4.1.1.65), encoded by CCZ43954.1.
- L-Serine + CDP-1,2-didodecanoylglycerol → CMP + 2 H+ + phosphatidylserine didodecanoyl in the cytosol. Phosphatidylserine syntase (n-C12:0) (EC 2.7.8.8), encoded by CCZ44706.1.
- phosphatidylserine didodecanoyl + 2 H+ → phosphatidylethanolamine didodecanoyl + CO2 in the cytosol. Phosphatidylserine decarboxylase (n-C12:0) (EC 4.1.1.65), encoded by CCZ43954.1.
- CDP-1,2-diisopentadecanoylglycerol + L-Serine → CMP + 2 H+ + Diisopentadecanoylphosphatidylserine in the cytosol. isopentadecanoyl-CDPdiacylglycerol-serine O-phosphatidyltransferase (EC 2.7.8.8), encoded by CCZ44706.1.
- Diisopentadecanoylphosphatidylserine + 2 H+ → Diisopentadecanoylphosphatidylethanolamine + CO2 in the cytosol. isopentadecanoyl-phosphatidylserine decarboxylase (EC 4.1.1.65), encoded by CCZ43954.1.
- CDP-1,2-diisoheptadecanoylglycerol + L-Serine → Diisoheptadecanoylphosphatidylserine + CMP + 2 H+ in the cytosol. isoheptadecanoyl-CDPdiacylglycerol-serine O-phosphatidyltransferase (EC 2.7.8.8), encoded by CCZ44706.1.
- 2 H+ + Diisoheptadecanoylphosphatidylserine → Diisoheptadecanoylphosphatidylethanolamine + CO2 in the cytosol. isoheptadecanoyl-phosphatidylserine decarboxylase (EC 4.1.1.65), encoded by CCZ43954.1.
- L-Serine + CDP-1,2-dioctadec-11-enoylglycerol → phosphatidylserine dioctadec-11-enoyl + CMP + 2 H+ in the cytosol. Phosphatidylserine syntase (n-C18:1) (EC 2.7.8.8), encoded by CCZ44706.1.
- 2 H+ + phosphatidylserine dioctadec-11-enoyl → phosphatidylethanolamine dioctadec-11-enoyl + CO2 in the cytosol. Phosphatidylserine decarboxylase (n-C18:1) (EC 4.1.1.65), encoded by CCZ43954.1.
- L-Serine + CDP-1,2-dihexadecanoylglycerol → CMP + 2 H+ + phosphatidylserine dihexadecanoyl in the cytosol. Phosphatidylserine syntase (n-C16:0) (EC 2.7.8.8), encoded by CCZ44706.1.
- phosphatidylserine dihexadecanoyl + 2 H+ → phosphatidylethanolamine dihexadecanoyl + CO2 in the cytosol. Phosphatidylserine decarboxylase (n-C16:0) (EC 4.1.1.65), encoded by CCZ43954.1.
- Palmitoyl-ACP + 2 H+ + Glycerol-3-phosphate → 1-hexadecanoyl-sn-glycerol 3-phosphate + ACP in the cytosol. glycerol-3-phosphate acyltransferase (C16:0) (EC 2.3.1.15), encoded by CCZ45169.1 or CCZ44631.1.
- Glycerol-3-phosphate + CDP-1,2-dioctadecanoylglycerol → CMP + Phosphatidylglycerophosphate dioctadecanoyl in the cytosol. Phosphatidylglycerol synthase (n-C18:0) (EC 2.7.8.5), no gene assigned.
- Phosphatidylglycerophosphate dioctadecanoyl + H2O → Phosphate + H+ + Phosphatidylglycerol dioctadecanoyl in the cytosol. phosphatidylglycerol phosphate phosphatase (n-C18:0) (EC 3.1.3.27), no gene assigned.
- 2 Phosphatidylglycerol dioctadecanoyl → Glycerol + Stearoylcardiolipin (B. subtilis) in the cytosol. stearoyl-cardiolipin synthase, no gene assigned.
- 7-methyl-3-hydroxy-octanoyl-ACP ⇌ 7-methyl-trans-oct-2-enoyl-ACP + H2O in the cytosol. 7-methyl-3-hydroxy-octanoyl-ACP hydro-lyase (EC 4.2.1.0), encoded by CCZ43583.1.
- S-Dihydroorotate + Menaquinone 8 → Orotate + Menaquinol 8 in the cytosol. dihydroorotic acid (menaquinone-8) (EC 1.3.3.1), encoded by CCZ43910.1.
- Selenomethionine + H2O + ATP → Se-Adenosylselenomethionine + Phosphate + PPi + H+ in the cytosol. ATP:L-selenomethione S-adenosyltransferase (EC 2.5.1.6), encoded by CCZ43613.1.
- TTP + NAD → dTDP + NADP + H+ in the cytosol. NAD kinase (dTTP) (EC 2.7.1.23), encoded by CCZ44387.1.
- gly-pro-L + H2O → L-Proline + Glycine in the cytosol. methionyl aminopeptidase, encoded by CCZ45147.1.
- fa4 + ATP + CoA → fa4coa + PPi + AMP in the cytosol. FACOAL150(anteiso) (EC 6.2.1.3), encoded by CCZ43415.1 or CCZ44149.1 or CCZ44271.1 or CCZ44847.1 or CCZ45220.1 or CCZ45223.1 or CCZ45070.1.
- 1,2-diisotetradecanoyl-sn-glycerol 3-phosphate + CTP → PPi + H+ + CDP-1,2-diisotetradecanoylglycerol in the cytosol. isotetradecanoyl-phosphatidate cytidylyltransferase (EC 2.7.7.41), encoded by CCZ43955.1.
- Reducedferredoxin + CO2 + Acetyl-CoA + H+ ⇌ Oxidizedferredoxin + CoA + Pyruvate in the cytosol. pyruvate ferredoxin oxidoreductase (EC 1.2.7.1), encoded by CCZ45286.1.
- UTP + Pyruvate → UDP + Phosphoenolpyruvate + H+ in the cytosol. UTP:pyruvate 2-O-phosphotransferase (EC 2.7.1.40), encoded by CCZ43924.1.
- Pyruvate + CTP → Phosphoenolpyruvate + H+ + CDP in the cytosol. CTP:pyruvate 2-O-phosphotransferase (EC 2.7.1.40), encoded by CCZ43924.1.
- H2O + ATP + CO2 + Pyruvate → ADP + Phosphate + Oxaloacetate + 2 H+ in the cytosol. pyruvate carboxylase, no gene assigned.
- Undecaprenyl-diphospho-N-acetylmuramoyl-(N-acetylglucosamine)-L-alanyl-D-glutamyl-L-lysyl-D-alanyl-D-alanine + ATP + NH3 → Undecaprenyl-diphospho-N-acetylmuramoyl-(N-acetylglucosamine)-L-alanyl-D-glutaminyl-L-lysyl-D-alanyl-D-alanine + ADP + Phosphate + H+ in the cytosol. Undecaprenyl-diphospho-N-acetylmuramoyl-(N-acetylglucosamine)- (EC 6.3.1.2), encoded by CCZ44127.1.
- 11-methyl-3-hydroxy-dodecanoyl-ACP ⇌ 11-methyl-trans-dodec-2-enoyl-ACP + H2O in the cytosol. 11-methyl-3-hydroxy-dodecanoyl-ACP hydro-lyase (EC 4.2.1.0), encoded by CCZ43583.1.
- H+ + dATP + GMP ⇌ GDP + dADP in the cytosol. guanylate kinase (GMP:dATP), encoded by CCZ44374.1.
- → RNA transcription in the cytosol. RNA transcription, encoded by (CCZ44111.1 or CCZ44112.1) and CCZ43651.1 and CCZ44947.1 and CCZ45141.1 and (CCZ44111.1 or CCZ44112.1) and CCZ43268.1.
- (R)-3-hydroxy-cis-dodec-5-enoyl-[acyl-carrier protein] ⇌ trans-3-cis-5-dodecenoyl-[acyl-carrier protein] + H2O in the cytosol. 3-hydroxyacyl-[acyl-carrier-protein] dehydratase (n-C12:1) (EC 4.2.1.61), encoded by CCZ43583.1.
- two linked disacharide pentapeptide and tetrapeptide murein units (uncrosslinked, middle of chain) + H2O ⇌ D-Alanine + two linked disacharide tetrapeptide murein units (uncrosslinked, middle of chain) in the cytosol. murein D,D-carboxypeptidase (murein5p4p) (periplasm) (EC 3.4.16.4), encoded by CCZ43489.1 or CCZ44037.1.
- two disacharide linked murein units, pentapeptide crosslinked tetrapeptide (A2pm->D-ala) (middle of chain) + H2O ⇌ D-Alanine + two disacharide linked murein units, tetrapeptide corsslinked tetrapeptide (A2pm->D-ala) (middle of chain) in the cytosol. murein D,D-carboxypeptidase (murein5px4p) (periplasm) (EC 3.4.16.4), encoded by CCZ43489.1 or CCZ44037.1.
- two disacharide linked murein units, tetrapeptide corsslinked tetrapeptide (A2pm->D-ala) (middle of chain) + H2O ⇌ two linked disacharide tetrapeptide murein units (uncrosslinked, middle of chain) in the cytosol. murein D,D-endopeptidase (murein4px4p) (periplasm), encoded by CCZ43489.1 or CCZ44037.1.
- 1,2-didodecanoyl-sn-glycerol 3-phosphate + CTP → CDP-1,2-didodecanoylglycerol + PPi + H+ in the cytosol. CDP-diacylglycerol synthetase (n-C12:0) (EC 2.7.7.41), encoded by CCZ43955.1.
- 14-methyl-3-hydroxy-hexa-decanoyl-ACP ⇌ 14-methyl-trans-hexa-dec-2-enoyl-ACP + H2O in the cytosol. 14-methyl-3-hydroxy-hexa-decanoyl-ACP hydro-lyase (EC 4.2.1.0), encoded by CCZ43583.1.
- Aminoacetaldehyde + H2O + NAD → NADH + Glycine + 2 H+ in the cytosol. aldehyde dehydrogenase (aminoacetaldehyde, NAD), encoded by CCZ43530.1.
- Ala-Leu + H2O → L-Leucine + L-Alanine in the cytosol. aminopeptidase (EC 3.4.13.18), encoded by CCZ45147.1.
- 15-methyl-3-hydroxy-hexa-decanoyl-ACP ⇌ 15-methyl-trans-hexa-dec-2-enoyl-ACP + H2O in the cytosol. 15-methyl-3-hydroxy-hexa-decanoyl-ACP hydro-lyase (EC 4.2.1.0), encoded by CCZ43583.1.
- fa12 + ATP + CoA → fa12coa + PPi + AMP in the cytosol. FACOAL170(anteiso) (EC 6.2.1.3), encoded by CCZ43415.1 or CCZ44149.1 or CCZ44271.1 or CCZ44847.1 or CCZ45220.1 or CCZ45223.1 or CCZ45070.1.
- → Protein biosynthesis in the cytosol. Protein biosynthesis, encoded by CCZ44113.1 or (CCZ43286.1 and CCZ44105.1 and CCZ44261.1 and CCZ43794.1 and CCZ44065.1 and CCZ44114.1 and CCZ44519.1 and CCZ43193.1 and CCZ45150.1 and CCZ45152.1 and CCZ43372.1 and CCZ43189.1 and CCZ45155.1 and CCZ44503.1 and CCZ44506.1 and CCZ45144.1 and CCZ43371.1 and CCZ43275.1 and CCZ45161.1 and CCZ44483.1 and CCZ44504.1 and CCZ44520.1 and CCZ43449.1 and CCZ43370.1 and CCZ44516.1 and CCZ43903.1 and CCZ44422.1 and CCZ44946.1 and CCZ45158.1 and CCZ44414.1 and CCZ43793.1 and CCZ45332.1 and CCZ44518.1 and CCZ45156.1 and CCZ44995.1 and CCZ45149.1 and CCZ44984.1 and CCZ44517.1 and CCZ44405.1 and CCZ44500.1 and CCZ43658.1 and CCZ44522.1 and CCZ43662.1 and CCZ44150.1 and CCZ45159.1 and CCZ44841.1 and CCZ44115.1 and CCZ45153.1 and CCZ44231.1 and CCZ45154.1 and CCZ43795.1 and CCZ45145.1 and CCZ43447.1 and CCZ44497.1 and CCZ45026.1 and CCZ45151.1 and CCZ45140.1 and CCZ45142.1 and CCZ45017.1 and CCZ43520.1 and CCZ44501.1 and CCZ43446.1 and CCZ44454.1 and CCZ45143.1 and CCZ44521.1 and CCZ43194.1 and CCZ43192.1 and CCZ45157.1) or CCZ43284.1 or CCZ43201.1 or CCZ44116.1.
- GDP-L-rhamnose + NADP ⇌ GDP-4-oxo-L-rhamnose + NADPH + H+ in the cytosol. dTDP-6-deoxy-L-mannose:NADP+ 4-oxidoreductase (EC 1.1.1.133), encoded by CCZ45252.1.
- Glyoxalate + H2O + NAD ⇌ Oxalate + NADH + 2 H+ in the cytosol. aldehyde dehydrogenase (glyoxylate, NAD), encoded by CCZ43530.1.
- NAD + D-mannitol-1-phosphate ⇌ NADH + H+ + D-fructose-6-phosphate in the cytosol. D-Mannitol-1-phosphate:NAD+ 5-oxidoreductase (EC 1.1.1.17), encoded by CCZ43663.1.
- D-mannose-6-phosphate ⇌ D-fructose-6-phosphate in the cytosol. D-mannose-6-phosphate aldose-ketose-isomerase (EC 5.3.1.8), encoded by CCZ43386.1.
- D-glucose-6-phosphate ⇌ D-fructose-6-phosphate in the cytosol. D-glucose-6-phosphate aldose-ketose-isomerase (EC 5.3.1.9), encoded by CCZ44815.1.
- 1,2-dihexadec-9-enoyl-sn-glycerol 3-phosphate + CTP → PPi + H+ + CDP-1,2-dihexadec-9-enoylglycerol in the cytosol. CDP-diacylglycerol synthetase (n-C16:1) (EC 2.7.7.41), encoded by CCZ43955.1.
- 1,2-dianteisopentadecanoyl-sn-glycerol 3-phosphate + CTP → PPi + H+ + CDP-1,2-dianteisopentadecanoylglycerol in the cytosol. anteisopentadecanoyl-phosphatidate cytidylyltransferase (EC 2.7.7.41), encoded by CCZ43955.1.
- N-Acetyl-D-glucosamine(anhydrous)N-Acetylmuramyl-tripeptide + H2O ⇌ L-alanine-D-glutamate-meso-2,6-diaminoheptanedioate + N-Acetyl-D-glucosamine(anhydrous)N-Acetylmuramic acid in the cytosol. N-Acetyl-D-glucosamine(anhydrous)N-Acetylmuramyl-tripeptide amidase, encoded by CCZ43963.1 or CCZ43736.1.
- 1,6-anhydrous-N-Acetylmuramyl-tripeptide + H2O ⇌ 1,6-anhydrous-N-Acetylmuramate + L-alanine-D-glutamate-meso-2,6-diaminoheptanedioate in the cytosol. anhydrous-N-Acetylmuramyl-tripeptide amidase, encoded by CCZ43963.1 or CCZ43736.1.
- 1,6-anhydrous-N-Acetylmuramyl-tetrapeptide + H2O ⇌ L-alanine-D-glutamate-meso-2,6-diaminoheptanedioate-D-alanine + 1,6-anhydrous-N-Acetylmuramate in the cytosol. anhydrous-N-Acetylmuramyl-tetrapeptide amidase, encoded by CCZ43963.1 or CCZ43736.1.
- N-Acetyl-D-glucosamine(anhydrous)N-Acetylmuramyl-tetrapeptide + H2O ⇌ L-alanine-D-glutamate-meso-2,6-diaminoheptanedioate-D-alanine + N-Acetyl-D-glucosamine(anhydrous)N-Acetylmuramic acid in the cytosol. N-Acetyl-D-glucosamine(anhydrous)N-Acetylmuramyl-tetrapeptide amidase, encoded by CCZ43963.1 or CCZ43736.1.
- ATP + CoA + hexadecenoate → Hexadecenoyl-CoA + PPi + AMP in the cytosol. fatty-acid--CoA ligase (hexadecenoate), peroxisomal, encoded by CCZ43415.1 or CCZ44149.1 or CCZ44271.1 or CCZ44847.1 or CCZ45220.1 or CCZ45223.1 or CCZ45070.1.
- D-Fructose + ATP → ADP + H+ + D-fructose-6-phosphate in the cytosol. ATP:D-fructose 6-phosphotransferase (EC 2.7.1.1, 2.7.1.4), encoded by CCZ43456.1.
- 1,2-dianteisoheptadecanoyl-sn-glycerol 3-phosphate + CTP → PPi + H+ + CDP-1,2-dianteisoheptadecanoylglycerol in the cytosol. anteisoheptadecanoyl-phosphatidate cytidylyltransferase (EC 2.7.7.41), encoded by CCZ43955.1.
- R-3-Hydroxyoctadecanoyl-acyl-carrierprotein- ⇌ trans-octadec-2-enoyl-[acyl-carrier protein] + H2O in the cytosol. 3-hydroxyacyl-[acyl-carrier-protein] dehydratase (n-C18:0) (EC 4.2.1.61), encoded by CCZ43583.1.
- 10-methyl-3-hydroxy-dodecanoyl-ACP ⇌ 10-methyl-trans-dodec-2-enoyl-ACP + H2O in the cytosol. 10-methyl-3-hydroxy-dodecanoyl-ACP hydro-lyase (EC 4.2.1.0), encoded by CCZ43583.1.
- hexadecanoyl-acp + Malonyl-acyl-carrierprotein- → CO2 + ACP + 3-Oxooctodecanoyl-ACP in the cytosol. 3-Oxooctodecanoyl-ACP:malonyl-[acyl-carrier-protein] C-acyltransferase (decarboxylating) (EC 2.3.1.0), encoded by CCZ43164.1 or CCZ44630.1 or CCZ44632.1 or CCZ43582.1.
- 3-Oxooctodecanoyl-ACP + NADPH + H+ ⇌ 3-Hydroxyoctodecanoyl-ACP + NADP in the cytosol. 3-Hydroxyoctodecanoyl-ACP:NADP+ oxidoreductase (EC 1.1.1.0), encoded by CCZ45219.1 or CCZ44691.1.
- 3-Hydroxyoctodecanoyl-ACP ⇌ trans-Octodec-2-enoyl-ACP + H2O in the cytosol. trans-Octodec-2-enoyl-ACP hydro-lyase (EC 4.2.1.0), encoded by CCZ43583.1.
- fa1 + ATP + CoA → fa1coa + PPi + AMP in the cytosol. FACOAL140(ISO) (EC 6.2.1.3), encoded by CCZ43415.1 or CCZ44149.1 or CCZ44271.1 or CCZ44847.1 or CCZ45220.1 or CCZ45223.1 or CCZ45070.1.
- 1,2-dioctadec-11-enoyl-sn-glycerol 3-phosphate + CTP → CDP-1,2-dioctadec-11-enoylglycerol + PPi + H+ in the cytosol. CDP-diacylglycerol synthetase (n-C18:1) (EC 2.7.7.41), encoded by CCZ43955.1.
- 1,2-dihexadecanoyl-sn-glycerol 3-phosphate + CTP → CDP-1,2-dihexadecanoylglycerol + PPi + H+ in the cytosol. CDP-diacylglycerol synthetase (n-C16:0) (EC 2.7.7.41), encoded by CCZ43955.1.
- fa11 + ATP + CoA → fa11coa + PPi + AMP in the cytosol. FACOAL170(ISO) (EC 6.2.1.3), encoded by CCZ43415.1 or CCZ44149.1 or CCZ44271.1 or CCZ44847.1 or CCZ45220.1 or CCZ45223.1 or CCZ45070.1.
- 4-methyl-3-hydroxy-hexanoyl-ACP ⇌ 4-methyl-trans-hex-2-enoyl-ACP + H2O in the cytosol. 4-methyl-3-hydroxy-hexanoyl-ACP hydro-lyase (EC 4.2.1.0), encoded by CCZ43583.1.
- fa3 + ATP + CoA → fa3coa + PPi + AMP in the cytosol. FACOAL150(ISO) (EC 6.2.1.3), encoded by CCZ43415.1 or CCZ44149.1 or CCZ44271.1 or CCZ44847.1 or CCZ45220.1 or CCZ45223.1 or CCZ45070.1.
- 1,2-diisopentadecanoyl-sn-glycerol 3-phosphate + CTP → PPi + H+ + CDP-1,2-diisopentadecanoylglycerol in the cytosol. isopentadecanoyl-phosphatidate cytidylyltransferase (EC 2.7.7.41), encoded by CCZ43955.1.
- Dihydrolipoamide + NAD ⇌ Lipoamide + NADH + H+ in the cytosol. Dihydrolipoamide:NAD+ oxidoreductase (EC 1.8.1.4), encoded by CCZ44646.1.
- three disacharide linked murein units (tetrapeptide crosslinked tetrapeptide (A2pm->D-ala) & tetrapeptide corsslinked tetrapeptide (A2pm->D-ala)) (middle of chain) + H2O ⇌ three disacharide linked murein units (tetrapeptide crosslinked tetrapeptide (A2pm->D-ala), one uncrosslinked tetrapaptide) (middle of chain) in the cytosol. murein D,D-endopeptidase (murein4px4px4p) (periplasm), encoded by CCZ43489.1 or CCZ44037.1.
- ATP + NH3 + Undecaprenyl-diphospho-N-acetylmuramoyl--N-acetylglucosamine-L-ala-D-glu-meso-2-6-diaminopimeloyl-D-ala-D-ala → Undecaprenyl-diphospho-N-acetylmuramoyl-(N-acetylglucosamine)-L-alanyl-D-glutaminyl-meso-2,6-diaminopimeloyl-D-alanyl-D-alanine + ADP + Phosphate + H+ in the cytosol. Undecaprenyl-diphospho-N-acetylmuramoyl-(N-acetylglucosamine)- (EC 6.3.1.2), encoded by CCZ44127.1.
- Triphosphate + AMP ⇌ ADP + PPi in the cytosol. adenylate kinase (Inorganic triphosphate), encoded by CCZ43515.1.
- (R)-3-hydroxy-cis-myristol-7-eoyl-[acyl-carrier protein] ⇌ trans-3-cis-7-myristoleoyl-[acyl-carrier protein] + H2O in the cytosol. 3-hydroxyacyl-[acyl-carrier-protein] dehydratase (n-C14:1) (EC 4.2.1.61), encoded by CCZ43583.1.
- Acetamide + H2O → NH3 + Acetate in the cytosol. Acetamide amidohydrolase (EC 3.5.1.4), encoded by CCZ45311.1.
- Protein dithiol + NADP ⇌ Protein disulfide + NADPH + H+ in the cytosol. protein-dithiol:NADP+ oxidoreductase (EC 1.8.1.8), encoded by CCZ45272.1.
- Cystathionine + H2O → NH3 + Pyruvate + Homocysteine in the cytosol. Cystathionine L-homocysteine-lyase (deaminating) (EC 4.4.1.8), encoded by CCZ44489.1.
- 1,2-diisoheptadecanoyl-sn-glycerol 3-phosphate + CTP → PPi + H+ + CDP-1,2-diisoheptadecanoylglycerol in the cytosol. isoheptadecanoyl-phosphatidate cytidylyltransferase (EC 2.7.7.41), encoded by CCZ43955.1.
- 1,2-ditetradecanoyl-sn-glycerol 3-phosphate + CTP → PPi + H+ + CDP-1,2-ditetradecanoylglycerol in the cytosol. CDP-diacylglycerol synthetase (n-C14:0) (EC 2.7.7.41), encoded by CCZ43955.1.
- octadecenoate + ATP + CoA → Octadecenoyl-CoA + PPi + AMP in the cytosol. fatty-acid--CoA ligase (octadecenoate), encoded by CCZ43415.1 or CCZ44149.1 or CCZ44271.1 or CCZ44847.1 or CCZ45220.1 or CCZ45223.1 or CCZ45070.1.
- H2O + TTP → PPi + 2 H+ + dTMP in the cytosol. Nucleoside triphosphate pyrophosphorylase (dttp) (EC 3.6.1.-), encoded by CCZ44812.1.
- NAD + 4-(Phosphonooxy)-threonine → NADH + CO2 + 3-Amino-2-oxopropyl phosphate in the cytosol. 4-(phosphonooxy)threonine:NAD oxidoreductase (EC 1.1.1.262), encoded by CCZ45308.1.
- 5-Hydroxyisourate + H2O → CO2 + H+ + (R)-Allantoin in the cytosol. rxn04132, no gene assigned.
- H2O + 5-Hydroxyisourate → Allantoin + CO2 + H+ in the cytosol. rxn04133, no gene assigned.
- NH3 + Glyoxalate → Iminoglycine + H2O in the cytosol. RXN-13329, no gene assigned.
- all-trans-Heptaprenyl diphosphate + Isopentenyldiphosphate → PPi + H+ + Farnesylfarnesylgeraniol in the cytosol. rxn12008 (EC 2.5.1.-), no gene assigned.
- Succinylbenzoyl-CoA → CoA + 1-4-Dihydroxy-2-naphthoate in the cytosol. O-Succinylbenzoyl-CoA 1,4-dihydroxy-2-naphthoate-lyase (EC 4.1.3.36), no gene assigned.
- heptosyl-heptosyl-kdo2-lipidA + ATP → phospho-heptosyl-heptosyl-kdo2-lipidA + ADP + 4 H+ in the cytosol. LPS heptose kinase I (LPS core synthesis), no gene assigned.
- ADP-L-glycero-D-manno-heptose + phospho-heptosyl-heptosyl-kdo2-lipidA → ADP + heptosyl-phospho-heptosyl-heptosyl-kdo2-lipidA in the cytosol. heptosyltransferase III (LPS core synthesis), no gene assigned.
- heptosyl-phospho-heptosyl-heptosyl-kdo2-lipidA + ATP → phospho-heptosyl-phospho-heptosyl-heptosyl-kdo2-lipidA + ADP + H+ in the cytosol. LPS heptose kinase II (LPS core synthesis), no gene assigned.
- CMP-KDO + phospho-heptosyl-phospho-heptosyl-heptosyl-kdo2-lipidA → CMP + H+ + kdo-phospho-heptosyl-phospho-heptosyl-heptosyl-kdo2-lipidA in the cytosol. 3-deoxy-D-manno-octulosonic acid transferase III (LPS core biosynthesis), no gene assigned.
- kdo-phospho-heptosyl-phospho-heptosyl-heptosyl-kdo2-lipidA + 4 H+ + dTDP-rhamnose → inner core oligosaccharide lipid A + dTDP in the cytosol. rhamnosyltransferase I (LPS core biosynthesis), no gene assigned.
- UDP-glucose + inner core oligosaccharide lipid A → UDP + 4 H+ + glucosyl-inner core oligosaccharide lipid A in the cytosol. glucosyltransferase I (LPS core synthesis), no gene assigned.
- glucosyl-inner core oligosaccharide lipid A + UDP-glucose → galactosyl-glucosyl-inner core oligosaccharide lipid A + UDP in the cytosol. galactosyltransferase I (LPS core synthesis), no gene assigned.
- UDP-glucose + galactosyl-glucosyl-inner core oligosaccharide lipid A → UDP + glucosyl-galactosyl-glucosyl-inner core oligosaccharide lipid A in the cytosol. glucosyltransferase II (LPS core synthesis), no gene assigned.
- glucosyl-galactosyl-glucosyl-inner core oligosaccharide lipid A + UDP-glucose → UDP + glucosyl-glucosyl-galactosyl-glucosyl-inner core oligosaccharide lipid A in the cytosol. glucosyltransferase III (LPS core synthesis), no gene assigned.
- glucosyl-glucosyl-galactosyl-glucosyl-inner core oligosaccharide lipid A + ADP-L-glycero-D-manno-heptose → ADP + core oligosaccharide lipid A in the cytosol. heptosyltransferase IV (LPS core synthesis), no gene assigned.
- H2S + Dethiobiotin + H2O + ATP + 2 NAD → 2 NADH + PPi + AMP + 3 H+ + BIOT in the cytosol. Biotin synthase, no gene assigned.
- Fumarate + 2-Demethylmenaquinol 8 → Succinate + 2-Demethylmenaquinone 8 in the cytosol. fumarate reductase (EC 1.3.99.1), no gene assigned.
- 1,2-Diacyl-sn-glycerol dioctadecanoyl + ATP → ADP + 1,2-dioctadecanoyl-sn-glycerol 3-phosphate in the cytosol. diacylglycerol kinase (n-C18:0) (EC 2.7.1.107), no gene assigned.
- 1,2-dioctadecanoyl-sn-glycerol 3-phosphate + CTP → CDP-1,2-dioctadecanoylglycerol + PPi + H+ in the cytosol. CDP-diacylglycerol synthetase (n-C18:0) (EC 2.7.7.41), encoded by CCZ43955.1.
- H2O + Adenosine 3-5-bisphosphate → Phosphate + AMP in the cytosol. Adenosine 3',5'-bisphosphate 3'-phosphohydrolase (EC 3.1.3.7), no gene assigned.
- 5-Amino-6--5-phosphoribitylaminouracil + 4--1-D-Ribitylamino-5-aminouracil → Phosphate + 2 6-7-Dimethyl-8--1-D-ribityllumazine in the cytosol. riboflavin synthase alpha chain, no gene assigned.
- Phosphate + Deoxyuridine → Uracil + Ribose 1-phosphate in the cytosol. uridine phosphorylase, no gene assigned.

Genes: CCZ43415.1, CCZ44149.1, CCZ44271.1, CCZ44847.1, CCZ45220.1, CCZ45223.1, CCZ45070.1, CCZ45287.1, CCZ44260.1, CCZ45211.1, CCZ43961.1, CCZ44108.1, CCZ44590.1, CCZ45283.1, CCZ43712.1, CCZ43511.1, CCZ43294.1, CCZ43568.1, CCZ44949.1, CCZ43620.1, CCZ45200.1, CCZ44280.1, CCZ44550.1, CCZ44062.1, CCZ44706.1, CCZ45147.1, CCZ44891.1, CCZ44890.1, CCZ44281.1, CCZ43955.1, CCZ44293.1, CCZ43199.1, CCZ44721.1, CCZ44589.1, CCZ44619.1, CCZ43489.1, CCZ44037.1, CCZ45179.1, CCZ43583.1, CCZ45169.1, CCZ44631.1, CCZ44825.1, CCZ44223.1, CCZ45232.1, CCZ43664.1, CCZ44350.1, CCZ43954.1, CCZ43910.1, CCZ43924.1, CCZ43613.1, CCZ44387.1, CCZ45219.1, CCZ44691.1, CCZ45286.1, CCZ44127.1, CCZ44892.1, CCZ44374.1, CCZ44111.1, CCZ44112.1, CCZ43651.1, CCZ44947.1, CCZ45141.1, CCZ43268.1, CCZ43530.1, CCZ44113.1, CCZ43286.1, CCZ44105.1, CCZ44261.1, CCZ43794.1, CCZ44065.1, CCZ44114.1, CCZ44519.1, CCZ43193.1, CCZ45150.1, CCZ45152.1, CCZ43372.1, CCZ43189.1, CCZ45155.1, CCZ44503.1, CCZ44506.1, CCZ45144.1, CCZ43371.1, CCZ43275.1, CCZ45161.1, CCZ44483.1, CCZ44504.1, CCZ44520.1, CCZ43449.1, CCZ43370.1, CCZ44516.1, CCZ43903.1, CCZ44422.1, CCZ44946.1, CCZ45158.1, CCZ44414.1, CCZ43793.1, CCZ45332.1, CCZ44518.1, CCZ45156.1, CCZ44995.1, CCZ45149.1, CCZ44984.1, CCZ44517.1, CCZ44405.1, CCZ44500.1, CCZ43658.1, CCZ44522.1, CCZ43662.1, CCZ44150.1, CCZ45159.1, CCZ44841.1, CCZ44115.1, CCZ45153.1, CCZ44231.1, CCZ45154.1, CCZ43795.1, CCZ45145.1, CCZ43447.1, CCZ44497.1, CCZ45026.1, CCZ45151.1, CCZ45140.1, CCZ45142.1, CCZ45017.1, CCZ43520.1, CCZ44501.1, CCZ43446.1, CCZ44454.1, CCZ45143.1, CCZ44521.1, CCZ43194.1, CCZ43192.1, CCZ45157.1, CCZ43284.1, CCZ43201.1, CCZ44116.1, CCZ45252.1, CCZ43663.1, CCZ43963.1, CCZ43736.1, CCZ44750.1, CCZ44749.1, CCZ43456.1, CCZ43164.1, CCZ44630.1, CCZ44632.1, CCZ43582.1, CCZ44988.1, CCZ43386.1, CCZ43416.1, CCZ44815.1, CCZ44646.1, CCZ44470.1, CCZ45210.1, CCZ43515.1, CCZ45311.1, CCZ44328.1, CCZ45272.1, CCZ44489.1, CCZ44812.1, CCZ44921.1, CCZ45308.1